GCF_020709455.1 (pascalaldo/bigg_models_data): Purine and Pyrimidine Biosynthesis
Organism: an organism or community that the file does not name
22 reactions and 30 genes.
The model file names no subsystems; reactions are grouped by the subsystem or pathway that their identifiers have in BiGG, VMH, KEGG or MetaCyc, so a group may be only a fragment of its pathway.

- L-Aspartate + GTP + IMP -> N6-(1,2-Dicarboxyethyl)-AMP + GDP + 2 H+ + Phosphate in the cytosol. Adenylosuccinate synthase (EC 6.3.4.4), encoded by CLOINNGCF_020709455_01180.
- N6-(1,2-Dicarboxyethyl)-AMP <-> AMP + Fumarate in the cytosol. Adenylsuccinate lyase (EC 4.3.2.2), encoded by CLOINNGCF_020709455_01200.
- (S)-2-[5-Amino-1-(5-phospho-D-ribosyl)imidazole-4-carboxamido]succinate <-> 5-Amino-1-(5-Phospho-D-ribosyl)imidazole-4-carboxamide + Fumarate in the cytosol. Adenylosuccinate lyase (EC 4.3.2.2), encoded by CLOINNGCF_020709455_01200.
- 10-Formyltetrahydrofolate + 5-Amino-1-(5-Phospho-D-ribosyl)imidazole-4-carboxamide <-> 5-Formamido-1-(5-phospho-D-ribosyl)imidazole-4-carboxamide + 5,6,7,8-Tetrahydrofolate in the cytosol. Phosphoribosylaminoimidazolecarboxamide formyltransferase (EC 2.1.2.3), encoded by CLOINNGCF_020709455_03105.
- H2O + IMP <-> 5-Formamido-1-(5-phospho-D-ribosyl)imidazole-4-carboxamide in the cytosol. IMP cyclohydrolase (EC 2.1.2.3, 3.5.4.10), encoded by CLOINNGCF_020709455_03105.
- 10-Formyltetrahydrofolate + N1-(5-Phospho-D-ribosyl)glycinamide <-> N2-Formyl-N1-(5-phospho-D-ribosyl)glycinamide + H+ + 5,6,7,8-Tetrahydrofolate in the cytosol. Phosphoribosylglycinamide formyltransferase (EC 2.1.2.2), encoded by CLOINNGCF_020709455_03100.
- ATP + N2-Formyl-N1-(5-phospho-D-ribosyl)glycinamide + L-Glutamine + H2O -> ADP + 2-(Formamido)-N1-(5-phospho-D-ribosyl)acetamidine + L-Glutamate + 2 H+ + Phosphate in the cytosol. Phosphoribosylformylglycinamidine synthase (EC 6.3.5.3), encoded by CLOINNGCF_020709455_03080.
- L-Aspartate + Carbamoyl phosphate -> N-Carbamoyl-L-aspartate + H+ + Phosphate in the cytosol. Aspartate carbamoyltransferase (EC 2.1.3.2), encoded by CLOINNGCF_020709455_16040 or CLOINNGCF_020709455_16380.
- (S)-Dihydroorotate + H2O <-> N-Carbamoyl-L-aspartate + H+ in the cytosol. Dihydroorotase (EC 3.5.2.3), encoded by CLOINNGCF_020709455_10935 or CLOINNGCF_020709455_16045 or CLOINNGCF_020709455_16380.
- ATP + L-Glutamine + H2O + UTP -> ADP + CTP + L-Glutamate + 2 H+ + Phosphate in the cytosol. CTP synthase (glutamine) (EC 6.3.4.2), encoded by CLOINNGCF_020709455_01195.
- (S)-Dihydroorotate + Menaquinone 8 -> Menaquinol 8 + Orotate in the cytosol. Dihydroorotic acid (menaquinone-8), encoded by CLOINNGCF_020709455_10855.
- Orotidine 5'-phosphate + Diphosphate <-> Orotate + 5-Phospho-alpha-D-ribose 1-diphosphate in the cytosol. Orotate phosphoribosyltransferase (EC 2.4.2.10), encoded by CLOINNGCF_020709455_16075.
- L-Glutamine + H2O + 5-Phospho-alpha-D-ribose 1-diphosphate -> L-Glutamate + Diphosphate + 5-Phospho-beta-D-ribosylamine in the cytosol. Glutamine phosphoribosyldiphosphate amidotransferase (EC 2.4.2.14), encoded by CLOINNGCF_020709455_00275 or CLOINNGCF_020709455_14365.
- ATP + Glycine + 5-Phospho-beta-D-ribosylamine <-> ADP + N1-(5-Phospho-D-ribosyl)glycinamide + H+ + Phosphate in the cytosol. Phosphoribosylglycinamide synthase (EC 6.3.4.13), encoded by CLOINNGCF_020709455_19685.
- ATP + Formate + N1-(5-Phospho-D-ribosyl)glycinamide -> ADP + N2-Formyl-N1-(5-phospho-D-ribosyl)glycinamide + H+ + Phosphate in the cytosol. GAR transformylase-T (EC 2.1.2.-), encoded by CLOINNGCF_020709455_16380.
- (S)-Dihydroorotate + O2 -> Hydrogen peroxide + Orotate in the cytosol. Dihydoorotic acid dehydrogenase  irreversible (EC 1.3.99.11), encoded by CLOINNGCF_020709455_16060 and CLOINNGCF_020709455_16065.
- H2O + IMP + NAD+ -> H+ + NADH + Xanthosine 5'-phosphate in the cytosol. IMP dehydrogenase (EC 1.1.1.205), encoded by CLOINNGCF_020709455_03525 or CLOINNGCF_020709455_06190.
- ATP + L-Glutamine + H2O + Xanthosine 5'-phosphate -> AMP + L-Glutamate + GMP + 2 H+ + Diphosphate in the cytosol. GMP synthase (EC 6.3.5.2), encoded by CLOINNGCF_020709455_03710 or CLOINNGCF_020709455_14525.
- DATP + GMP <-> DADP + GDP in the cytosol. Guanylate kinase  GMPdATP (EC 2.7.4.8), encoded by CLOINNGCF_020709455_08070.
- H+ + Orotidine 5'-phosphate -> CO2 + UMP in the cytosol. Orotidine-5'-phosphate decarboxylase (EC 4.1.1.23), encoded by CLOINNGCF_020709455_16070.
- 5-amino-1-(5-phospho-D-ribosyl)imidazole-4-carboxylate + L-Aspartate + ATP -> (S)-2-[5-Amino-1-(5-phospho-D-ribosyl)imidazole-4-carboxamido]succinate + ADP + H+ + Phosphate in the cytosol. Phosphoribosylaminoimidazolesuccinocarboxamide synthase (EC 6.3.2.6), encoded by CLOINNGCF_020709455_01205.
- Alpha-D-Ribose 5-phosphate + Uracil <-> H2O + Pseudouridine 5 phosphate in the cytosol. YUMP synthetase, encoded by CLOINNGCF_020709455_01080 or CLOINNGCF_020709455_17280 or (CLOINNGCF_020709455_01080 and CLOINNGCF_020709455_17935) or (CLOINNGCF_020709455_00850 and CLOINNGCF_020709455_03915 and CLOINNGCF_020709455_04700).